One subsystem of iNJ661_middlebrook_ficha2 (rocobull/Trabalho_BS_Grupo1), a genome-scale metabolic model of an organism or community that the file does not name: 5 reactions.
The model file names no subsystems; reactions are grouped by the subsystem or pathway that their identifiers have in BiGG, VMH, KEGG or MetaCyc, so a group may be only a fragment of its pathway.

- 3-Phospho-D-glycerate + NAD+ → 3-Phosphohydroxypyruvate + H+ + NADH in the cytoplasm. phosphoglycerate dehydrogenase (EC 1.1.1.95), no gene assigned.
- 3-Phosphohydroxypyruvate + L-Glutamate → 2-Oxoglutarate + O-Phospho-L-serine in the cytoplasm. phosphoserine transaminase (EC 2.6.1.52), no gene assigned.
- H2O + O-Phospho-L-serine → Phosphate + L-Serine in the cytoplasm. phosphoserine phosphatase (L-serine) (EC 3.1.3.3), no gene assigned.
- L-Serine → Ammonium + Pyruvate in the cytoplasm. L-serine deaminase (EC 4.3.1.15, 4.3.1.17, 4.3.1.19), no gene assigned.
- D-Serine → Ammonium + Pyruvate in the cytoplasm. D-serine deaminase (EC 4.3.1.18), no gene assigned.

Subsystem: Glycine and Serine Metabolism